One subsystem of 364 (emmaatlls/git_repository_emma), a genome-scale metabolic model of an organism or community that the file does not name: 4 reactions and 1 gene.
The model file names no subsystems; reactions are grouped by the subsystem or pathway that their identifiers have in BiGG, VMH, KEGG or MetaCyc, so a group may be only a fragment of its pathway.

reaction | equation | compartment | EC | gene rule | PMID
Dihydropyrimidinase (5,6-dihydrouracil) | 5,6-dihydrouracil + H2O => N-Carbamoyl-beta-alanine + H+ | cytosol | 3.5.2.2 | POLKBP_02790 | -
Dihydropyrimidinase (dihydrothymine) | 5,6-Dihydrothymine + H2O => 3-Ureidoisobutyrate + H+ | cytosol | 3.5.2.2 | POLKBP_02790 | -
Dihydrouracil dehydrogenase (NADP) | 5,6-dihydrouracil + Nicotinamide adenine dinucleotide phosphate <=> H+ + Nicotinamide adenine dinucleotide phosphate - reduced + Uracil | cytosol | 1.3.1.2 | - | -
Dihydrothymin dehydrogenase (NADP) | 5,6-Dihydrothymine + Nicotinamide adenine dinucleotide phosphate <=> H+ + Nicotinamide adenine dinucleotide phosphate - reduced + Thymine | cytosol | 1.3.1.2 | - | -

Subsystem: Pyrimidine catabolism